AGORA2 Staphylococcus aureus M1565: Peptide metabolism
Organism: Staphylococcus aureus M1565
18 reactions and 3 genes.

1. Hydrolysis of L-alanyl-L-aspartate, EC 3.4.11.23
   L-alanyl-L-aspartate + H2O ⇌ L-alanine + L-aspartate  (cytosol)
   Genes: UEQ_RS05320 or UEQ_RS13385 or UEQ_RS16765

2. Hydrolysis of L-alanyl-L-glutamine, EC 3.4.11.23
   L-alanyl-L-glutamine + H2O ⇌ L-alanine + L-glutamine  (cytosol)
   Genes: UEQ_RS05320 or UEQ_RS13385 or UEQ_RS16765

3. Hydrolysis of L-alanyl-L-glutamate, EC 3.4.11.23
   L-alanyl-L-glutamate + H2O ⇌ L-alanine + L-glutamate  (cytosol)
   Genes: UEQ_RS05320 or UEQ_RS13385 or UEQ_RS16765

4. Hydrolysis of L-alanylglycine, EC 3.4.11.23
   L-alanylglycine + H2O ⇌ L-alanine + Glycine  (cytosol)
   Genes: UEQ_RS05320 or UEQ_RS13385 or UEQ_RS16765

5. Hydrolysis of L-alanyl-L-histidine, EC 3.4.11.23
   L-alanyl-L-histidine + H2O ⇌ L-alanine + L-histidine  (cytosol)
   Genes: UEQ_RS05320 or UEQ_RS13385 or UEQ_RS16765

6. Hydrolysis of L-alanyl-L-leucine, EC 3.4.11.23
   L-alanyl-L-leucine + H2O ⇌ L-alanine + L-leucine  (cytosol)
   Genes: UEQ_RS05320 or UEQ_RS13385 or UEQ_RS16765

7. Hydrolysis of L-alanyl-L-threonine, EC 3.4.11.23
   L-alanyl-L-threonine + H2O ⇌ L-alanine + L-threonine  (cytosol)
   Genes: UEQ_RS05320 or UEQ_RS13385 or UEQ_RS16765

8. Hydrolysis of L-methionyl-L-alanine, EC 3.4.11.23
   H2O + L-methionyl-L-alanine ⇌ L-alanine + L-methionine  (cytosol)
   Genes: UEQ_RS05320 or UEQ_RS13385 or UEQ_RS16765

9. Hydrolysis of Glycyl-L-methionine, EC 3.4.11.23
   Glycyl-L-methionine + H2O ⇌ Glycine + L-methionine  (cytosol)
   Genes: UEQ_RS05320 or UEQ_RS13385 or UEQ_RS16765

10. Hydrolysis of Glycyl-L-asparagine, EC 3.4.11.23
   Glycyl-L-asparagine + H2O ⇌ L-asparagine + Glycine  (cytosol)
   Genes: UEQ_RS05320 or UEQ_RS13385 or UEQ_RS16765

11. Hydrolysis of Glycyl-L-aspartate, EC 3.4.11.23
   Glycyl-L-aspartate + H2O ⇌ L-aspartate + Glycine  (cytosol)
   Genes: UEQ_RS05320 or UEQ_RS13385 or UEQ_RS16765

12. Hydrolysis of Glycyl-L-glutamine, EC 3.4.11.23
   Glycyl-L-glutamine + H2O ⇌ L-glutamine + Glycine  (cytosol)
   Genes: UEQ_RS05320 or UEQ_RS13385 or UEQ_RS16765

13. Hydrolysis of Glycyl-L-glutamate, EC 3.4.11.23
   Glycyl-L-glutamate + H2O ⇌ L-glutamate + Glycine  (cytosol)
   Genes: UEQ_RS05320 or UEQ_RS13385 or UEQ_RS16765

14. Hydrolysis of Glycylleucine, EC 3.4.11.2
   Glycylleucine + H2O ⇌ Glycine + L-leucine  (cytosol)
   Genes: UEQ_RS05320 or UEQ_RS13385 or UEQ_RS16765

15. Hydrolysis of Glycylphenylalanine, EC 3.4.11.2
   Glycylphenylalanine + H2O ⇌ Glycine + L-phenylalanine  (cytosol)
   Genes: UEQ_RS05320 or UEQ_RS13385 or UEQ_RS16765

16. Hydrolysis of Prolylglycine, EC 3.4.13.18
   Glycylproline + H2O ⇌ Glycine + L-proline  (cytosol)
   Genes: UEQ_RS05320 or UEQ_RS13385 or UEQ_RS16765

17. Hydrolysis of Glycyl-L-tyrosine, EC 3.4.11.23
   Glycyl-L-tyrosine + H2O ⇌ Glycine + L-tyrosine  (cytosol)
   Genes: UEQ_RS05320 or UEQ_RS13385 or UEQ_RS16765

18. Gly-Cys aminopeptidase
   Gly-Cys + H2O → L-cysteine + Glycine  (cytosol)
   Genes: UEQ_RS05320 or UEQ_RS13385 or UEQ_RS16765